Pathway: Fructose and mannose metabolism - Pectobacterium atrosepticum SCRI1043
KEGG pathway eca00051
Organism: Pectobacterium atrosepticum SCRI1043 (Prokaryotes > Bacteria > Enterobacteria > Pectobacterium)
Genes are placed on KEGG's reference pathway by orthology. The organism may not use every step.
Class: Metabolism > Carbohydrate metabolism

GDP-Man biosynthesis, Fru-6P => GDP-Man (module M01000, complete in this genome):
(1) D-Fructose 6-phosphate <=> D-Mannose 6-phosphate. D-Mannose 6-phosphate <=> D-Fructose 6-phosphate (R00772, EC 5.3.1.8). Catalysed by mannose-6-phosphate isomerase: manA (ECA2263).
(2) D-Mannose 6-phosphate <=> D-Mannose 1-phosphate (R01818, EC 5.4.2.8). Catalysed by phosphomannomutase: rfbK (ECA1439).
(3) D-Mannose 1-phosphate => GDP-mannose. GTP + D-Mannose 1-phosphate <=> Diphosphate + GDP-mannose (R00885, EC 2.7.7.13). Catalysed by mannose-1-phosphate guanylyltransferase: rfbM (ECA1438).

Further reactions:
- D-Fructose => D-Fructose 6-phosphate. ATP + D-Fructose <=> ADP + D-Fructose 6-phosphate (R00760, EC 2.7.1.4). Catalysed by fructokinase: scrK (ECA0364), ECA1107.
- D-Fructose 6-phosphate => D-Fructose 1,6-bisphosphate. ATP + D-Fructose 6-phosphate <=> ADP + D-Fructose 1,6-bisphosphate (R00756, EC 2.7.1.11). Catalysed by 6-phosphofructokinase 1: ECA2352, pfkA (ECA4307).
- D-Fructose 1,6-bisphosphate => D-Fructose 6-phosphate. D-Fructose 1,6-bisphosphate + H2O <=> D-Fructose 6-phosphate + Orthophosphate (R00762, EC 3.1.3.11). Catalysed by fructose-1,6-bisphosphatase II: glpX (ECA4268); fructose-1,6-bisphosphatase I: fbp (ECA3927).
- D-Fructose 1,6-bisphosphate <=> D-Glyceraldehyde 3-phosphate. D-Fructose 1,6-bisphosphate <=> Glycerone phosphate + D-Glyceraldehyde 3-phosphate (R01068, EC 4.1.2.13). Catalysed by fructose-bisphosphate aldolase, class II: ECA0338, fbaA (ECA3911), ECA0339.
- D-Glyceraldehyde 3-phosphate <=> Glycerone phosphate (R01015, EC 5.3.1.1). Catalysed by triosephosphate isomerase (TIM): tpiA (ECA4272), tpiA (ECA0867).
- D-Fructose 1-phosphate <=> Glycerone phosphate + D-Glyceraldehyde (R02568, EC 4.1.2.13). Catalysed by fructose-bisphosphate aldolase, class II: ECA0338, fbaA, ECA0339.
- D-Fructose 1-phosphate => D-Fructose 1,6-bisphosphate. ATP + D-Fructose 1-phosphate <=> ADP + D-Fructose 1,6-bisphosphate (R13203, EC 2.7.1.56). Catalysed by 1-phosphofructokinase: fruK (ECA2728).
- D-Fructose => D-Fructose 1-phosphate. Protein N(pi)-phospho-L-histidine + D-Fructose <=> Protein histidine + D-Fructose 1-phosphate (R03232, EC 2.7.1.202). Catalysed by fructose PTS system EIIA component: ECA0342; fructose PTS system EIIB component: ECA0341; fructose PTS system EIIBC or EIIC component: ECA0340, fruA (ECA2727).
- D-Mannose => D-Mannose 6-phosphate. Protein N(pi)-phospho-L-histidine + D-Mannose <=> Protein histidine + D-Mannose 6-phosphate (R02630, EC 2.7.1.191). Catalysed by mannose PTS system EIIAB component: manX (ECA2385); mannose PTS system EIIC component: manY (ECA2386); mannose PTS system EIID component: manZ (ECA2387).
- 2-(alpha-D-Mannosyl)-3-phosphoglycerate => 2-O-(alpha-D-Mannosyl)-D-glycerate. 2-(alpha-D-Mannosyl)-3-phosphoglycerate + H2O <=> 2-O-(alpha-D-Mannosyl)-D-glycerate + Orthophosphate (R05790, EC 3.1.3.70). Catalysed by mannosyl-3-phosphoglycerate phosphatase: ECA2248.
- L-Rhamnose <=> L-Rhamnulose (R02437, EC 5.3.1.14). Catalysed by L-rhamnose isomerase: rhaA (ECA0439).
- L-Rhamnulose => L-Rhamnulose 1-phosphate. ATP + L-Rhamnulose <=> ADP + L-Rhamnulose 1-phosphate (R03014, EC 2.7.1.5). Catalysed by rhamnulokinase: rhaB (ECA0440).
- L-Rhamnulose 1-phosphate => (S)-Lactaldehyde + Glycerone phosphate. L-Rhamnulose 1-phosphate <=> Glycerone phosphate + (S)-Lactaldehyde (R02263, EC 4.1.2.19). Catalysed by rhamnulose-1-phosphate aldolase: rhaD (ECA0438).
- alpha-D-Glucose <=> D-Fructose (R00878, EC 5.3.1.5). Catalysed by xylose isomerase: xylA (ECA0097).
- D-Allose 6-phosphate <=> D-Allulose 6-phosphate (R09030, EC 5.3.1.6). Catalysed by ribose 5-phosphate isomerase B: rpiB (ECA0863).
- L-Fucose => L-Fucono-1,5-lactone. L-Fucose + NAD+ <=> L-Fucono-1,5-lactone + NADH + H+ (R08926, EC 1.1.1.122). Catalysed by D-threo-aldose 1-dehydrogenase: ECA0250.
- D-Mannitol 1-phosphate <=> D-Fructose 6-phosphate. D-Mannitol 1-phosphate + NAD+ <=> D-Fructose 6-phosphate + NADH + H+ (R00758, EC 1.1.1.17). Catalysed by mannitol-1-phosphate 5-dehydrogenase: mtlD (ECA0088).
- D-Mannitol 1-phosphate <=> Mannitol. D-Mannitol 1-phosphate + H2O <=> Mannitol + Orthophosphate (R02167, EC 3.1.3.22). Catalysed by mannitol-1-/sugar-/sorbitol-6-phosphatase: ECA3036; mannitol-1-/sugar-/sorbitol-6-/2-deoxyglucose-6-phosphatase: ECA2398.
- Mannitol => D-Mannitol 1-phosphate. Protein N(pi)-phospho-L-histidine + Mannitol <=> Protein histidine + D-Mannitol 1-phosphate (R02704, EC 2.7.1.197). Catalysed by mannitol PTS system EIICBA or EIICB component: mtlA (ECA0087).

Modules complete in this genome:
- GDP-Man biosynthesis, Fru-6P => GDP-Man (M01000)
